A KEGG organism pathway
Organism: Roseovarius indicus (Prokaryotes > Bacteria > Alphaproteobacteria > Roseovarius) (part 1 of 3)
Derived from the reference map by orthology, which does not show that the pathway is active here.

Reaction sequence 1:
Step 1: Acetyl-CoA <=> Acetoacetyl-CoA. 2 Acetyl-CoA <=> CoA + Acetoacetyl-CoA (R00238, EC 2.3.1.16, 2.3.1.9). Catalysed by acetyl-CoA C-acetyltransferase: bktB (RIdsm_00052), fadA_1 (RIdsm_00878), fadA_2 (RIdsm_01108), RIdsm_01150, fadA_3 (RIdsm_01188), fadA_4 (RIdsm_01197), pcaF (RIdsm_01202), paaJ_1 (RIdsm_01884), fadA_5 (RIdsm_03932), fadA_6 (RIdsm_04389), thlA (RIdsm_04587), phbA (RIdsm_04867).
Step 2: Acetoacetyl-CoA <=> (R)-3-Hydroxybutanoyl-CoA. (R)-3-Hydroxybutanoyl-CoA + NADP+ <=> Acetoacetyl-CoA + NADPH + H+ (R01977, EC 1.1.1.36). Catalysed by acetoacetyl-CoA reductase: fabG_13 (RIdsm_04869).
Step 3: (R)-3-Hydroxybutanoyl-CoA <=> Crotonoyl-CoA. (R)-3-Hydroxybutanoyl-CoA <=> Crotonoyl-CoA + H2O (R03027, EC 4.2.1.55). Catalysed by 3-hydroxybutyryl-CoA dehydratase: phaJ_2 (RIdsm_04192), RIdsm_05597.
Step 4: Crotonoyl-CoA <=> (2S)-Ethylmalonyl-CoA. (2S)-Ethylmalonyl-CoA + NADP+ <=> Crotonoyl-CoA + CO2 + NADPH + H+ (R09291, EC 1.3.1.85). Catalysed by crotonyl-CoA carboxylase/reductase: ccrA2_1 (RIdsm_00116).
Step 5: (2S)-Ethylmalonyl-CoA <=> (2R)-Ethylmalonyl-CoA (R09979, EC 5.1.99.1). Catalysed by methylmalonyl-CoA/ethylmalonyl-CoA epimerase: RIdsm_03843.
Step 6: (2R)-Ethylmalonyl-CoA <=> (2S)-Methylsuccinyl-CoA (R09292, EC 5.4.99.63). Catalysed by ethylmalonyl-CoA mutase: scpA_1 (RIdsm_00119).
Step 7: (2S)-Methylsuccinyl-CoA <=> 2-Methylfumaryl-CoA. (2S)-Methylsuccinyl-CoA + Electron-transferring flavoprotein <=> 2-Methylfumaryl-CoA + Reduced electron-transferring flavoprotein (R09293, EC 1.3.8.12). Catalysed by (2S)-methylsuccinyl-CoA dehydrogenase: mmgC_3 (RIdsm_00183).
Step 8: 2-Methylfumaryl-CoA <=> L-erythro-3-Methylmalyl-CoA. L-erythro-3-Methylmalyl-CoA <=> 2-Methylfumaryl-CoA + H2O (R05076, EC 4.2.1.148). Catalysed by 2-methylfumaryl-CoA hydratase: RIdsm_04535.
Step 9: L-erythro-3-Methylmalyl-CoA <=> Propanoyl-CoA + Glyoxylate. Propanoyl-CoA + Glyoxylate <=> L-erythro-3-Methylmalyl-CoA (R00934, EC 4.1.3.24). Catalysed by malyl-CoA/(S)-citramalyl-CoA lyase: mcl1_1 (RIdsm_02779), mcl1_2 (RIdsm_05011).
Step 10: Glyoxylate <=> L-Malyl-CoA. L-Malyl-CoA <=> Acetyl-CoA + Glyoxylate (R00473, EC 4.1.3.24). Catalysed by malyl-CoA/(S)-citramalyl-CoA lyase: mcl1_1, mcl1_2.
Step 11: L-Malyl-CoA <=> (S)-Malate. L-Malyl-CoA + H2O <=> (S)-Malate + CoA (R10612, EC 3.1.2.30). Catalysed by (3S)-malyl-CoA thioesterase: mcl2 (RIdsm_04538).
Step 12: From the product of step 9: Propanoyl-CoA <=> (S)-Methylmalonyl-CoA. ATP + Propanoyl-CoA + HCO3- <=> ADP + Orthophosphate + (S)-Methylmalonyl-CoA (R01859, EC 6.4.1.3). Catalysed by propionyl-CoA carboxylase alpha subunit: accA1_3 (RIdsm_03408); propionyl-CoA carboxylase beta subunit: accD5_2 (RIdsm_03413); acetyl-CoA/propionyl-CoA/long-chain acyl-CoA carboxylase, biotin carboxylase, biotin carboxyl carrier protein: accA1_5 (RIdsm_05457).
Step 13: (S)-Methylmalonyl-CoA <=> (R)-Methylmalonyl-CoA. (R)-Methylmalonyl-CoA <=> (S)-Methylmalonyl-CoA (R02765, EC 5.1.99.1). Catalysed by methylmalonyl-CoA/ethylmalonyl-CoA epimerase: RIdsm_03843.
Step 14: (R)-Methylmalonyl-CoA <=> Succinyl-CoA (R00833, EC 5.4.99.2). Catalysed by methylmalonyl-CoA mutase: scpA_5 (RIdsm_03405).

Reaction sequence 2:
Step 1: beta-D-Glucose 6-phosphate <=> D-Glucono-1,5-lactone 6-phosphate. beta-D-Glucose 6-phosphate + NADP+ <=> D-Glucono-1,5-lactone 6-phosphate + NADPH + H+ (R02736, EC 1.1.1.363, 1.1.1.49). Catalysed by glucose-6-phosphate 1-dehydrogenase: zwf (RIdsm_03063). Alternatively: beta-D-Glucose 6-phosphate + NAD+ <=> D-Glucono-1,5-lactone 6-phosphate + NADH + H+ (R10907, EC 1.1.1.363). Catalysed by glucose-6-phosphate 1-dehydrogenase: zwf.
Step 2: D-Glucono-1,5-lactone 6-phosphate <=> 6-Phospho-D-gluconate. D-Glucono-1,5-lactone 6-phosphate + H2O <=> 6-Phospho-D-gluconate (R02035, EC 3.1.1.31). Catalysed by 6-phosphogluconolactonase: pgl_1 (RIdsm_03062), pgl_2 (RIdsm_04043).
Step 3: 6-Phospho-D-gluconate <=> D-Ribulose 5-phosphate. 6-Phospho-D-gluconate + NADP+ <=> D-Ribulose 5-phosphate + CO2 + NADPH + H+ (R01528, EC 1.1.1.44). Catalysed by 6-phosphogluconate dehydrogenase: gndA (RIdsm_04171). Alternatively: 6-Phospho-D-gluconate + NAD+ <=> D-Ribulose 5-phosphate + CO2 + NADH + H+ (R10221, EC 1.1.1.343). Catalysed by 6-phosphogluconate dehydrogenase: gndA.
Step 4: D-Ribulose 5-phosphate <=> D-Xylulose 5-phosphate (R01529, EC 5.1.3.1). Catalysed by ribulose-phosphate 3-epimerase: rpe (RIdsm_00569).
Step 5: From the product of step 3: D-Ribulose 5-phosphate <=> D-Ribose 5-phosphate. D-Ribose 5-phosphate <=> D-Ribulose 5-phosphate (R01056, EC 5.3.1.6). Catalysed by ribose 5-phosphate isomerase A: rpiA (RIdsm_00309); ribose 5-phosphate isomerase B: rpiB (RIdsm_00097).
Step 6: D-Ribose 5-phosphate + D-Xylulose 5-phosphate <=> Sedoheptulose 7-phosphate + D-Glyceraldehyde 3-phosphate. Sedoheptulose 7-phosphate + D-Glyceraldehyde 3-phosphate <=> D-Ribose 5-phosphate + D-Xylulose 5-phosphate (R01641, EC 2.2.1.1). Catalysed by transketolase: tktB (RIdsm_01817), dxs_2 (RIdsm_01818), tktA_1 (RIdsm_01852), tktA_2 (RIdsm_02617).
Step 7: Sedoheptulose 7-phosphate + D-Glyceraldehyde 3-phosphate <=> D-Erythrose 4-phosphate + D-Fructose 6-phosphate (R08575, EC 2.2.1.2). Catalysed by transaldolase: tal (RIdsm_00238).
Step 8: D-Erythrose 4-phosphate + D-Xylulose 5-phosphate <=> D-Fructose 6-phosphate + D-Glyceraldehyde 3-phosphate. D-Fructose 6-phosphate + D-Glyceraldehyde 3-phosphate <=> D-Erythrose 4-phosphate + D-Xylulose 5-phosphate (R01067, EC 2.2.1.1). Catalysed by transketolase: tktB, dxs_2, tktA_1, tktA_2.
Step 9: D-Fructose 6-phosphate <=> alpha-D-Glucose 6-phosphate. alpha-D-Glucose 6-phosphate <=> D-Fructose 6-phosphate (R13199, EC 5.3.1.9). Catalysed by glucose-6-phosphate isomerase: pgi (RIdsm_03061).
Step 10: alpha-D-Glucose 6-phosphate <=> beta-D-Glucose 6-phosphate (R02739, EC 5.3.1.9). Catalysed by glucose-6-phosphate isomerase: pgi.

Reaction sequence 3:
Step 1: L-Aspartate <=> 4-Phospho-L-aspartate. ATP + L-Aspartate <=> ADP + 4-Phospho-L-aspartate (R00480, EC 2.7.2.4). Catalysed by aspartate kinase: ask_1 (RIdsm_02172), ask_2 (RIdsm_03514).
Step 2: 4-Phospho-L-aspartate <=> L-Aspartate 4-semialdehyde. L-Aspartate 4-semialdehyde + Orthophosphate + NADP+ <=> 4-Phospho-L-aspartate + NADPH + H+ (R02291, EC 1.2.1.11). Catalysed by aspartate-semialdehyde dehydrogenase: asd2 (RIdsm_04649).
Step 3: L-Aspartate 4-semialdehyde <=> L-2,4-Diaminobutanoate. L-Glutamate + L-Aspartate 4-semialdehyde <=> 2-Oxoglutarate + L-2,4-Diaminobutanoate (R06977, EC 2.6.1.76). Catalysed by diaminobutyrate-2-oxoglutarate transaminase: ectB (RIdsm_02170); L-2,4-diaminobutyrate transaminase: tpa_6 (RIdsm_05119).
Step 4: L-2,4-Diaminobutanoate <=> N(gamma)-Acetyldiaminobutyrate. L-2,4-Diaminobutanoate + Acetyl-CoA <=> N(gamma)-Acetyldiaminobutyrate + CoA (R06978, EC 2.3.1.178). Catalysed by L-2,4-diaminobutyric acid acetyltransferase: ectA (RIdsm_02169).
Step 5: N(gamma)-Acetyldiaminobutyrate <=> Ectoine. N(gamma)-Acetyldiaminobutyrate <=> H2O + Ectoine (R06979, EC 4.2.1.108). Catalysed by L-ectoine synthase: ectC (RIdsm_02171).

Reaction sequence 4:
Step 1: Phthalate <=> cis-4,5-Dihydroxycyclohexa-1(6),2-diene-1,2-dicarboxylate. Phthalate + Oxygen + NADH + H+ <=> cis-4,5-Dihydroxycyclohexa-1(6),2-diene-1,2-dicarboxylate + NAD+ (R03630, EC 1.14.12.7). Catalysed by phthalate 4,5-dioxygenase: pht3 (RIdsm_00905); phthalate 4,5-dioxygenase reductase component: ophA1 (RIdsm_00904).
Step 2: cis-4,5-Dihydroxycyclohexa-1(6),2-diene-1,2-dicarboxylate <=> 4,5-Dihydroxyphthalate. cis-4,5-Dihydroxycyclohexa-1(6),2-diene-1,2-dicarboxylate + NAD+ <=> 4,5-Dihydroxyphthalate + NADH + H+ (R05275, EC 1.3.1.64). Catalysed by phthalate 4,5-cis-dihydrodiol dehydrogenase: pht4 (RIdsm_00903).
Step 3: 4,5-Dihydroxyphthalate <=> 3,4-Dihydroxybenzoate. 4,5-Dihydroxyphthalate <=> 3,4-Dihydroxybenzoate + CO2 (R01635, EC 4.1.1.55). Catalysed by 4,5-dihydroxyphthalate decarboxylase: pht5 (RIdsm_00902).

Reaction sequence 5:
Step 1: (S)-Malate <=> Pyruvate + CO2. (S)-Malate + NADP+ <=> Pyruvate + CO2 + NADPH + H+ (R00216, EC 1.1.1.40). Catalysed by malate dehydrogenase (oxaloacetate-decarboxylating)(NADP+): maeB (RIdsm_03944), tme (RIdsm_05225).
Step 2: Pyruvate <=> Phosphoenolpyruvate. ATP + Pyruvate + Orthophosphate <=> AMP + Phosphoenolpyruvate + Diphosphate (R00206, EC 2.7.9.1). Catalysed by pyruvate, orthophosphate dikinase: ppdK (RIdsm_03453).

Reaction sequence 6 (genes listed for only part of it):
Step 1: Acetyl-CoA <=> Malonyl-CoA. ATP + Acetyl-CoA + HCO3- <=> ADP + Orthophosphate + Malonyl-CoA (R00742, EC 6.4.1.2). Catalysed by acetyl-CoA carboxylase, biotin carboxylase subunit: accC_1 (RIdsm_00920), accC_2 (RIdsm_00925), accC_3 (RIdsm_03721); acetyl-CoA carboxylase carboxyl transferase subunit alpha: accA (RIdsm_05056); acetyl-CoA carboxylase carboxyl transferase subunit beta: accD (RIdsm_04783); acetyl-CoA carboxylase biotin carboxyl carrier protein: accB_1 (RIdsm_00919), RIdsm_00924, accB_2 (RIdsm_00926), accB_3 (RIdsm_03720); acetyl-CoA/propionyl-CoA/long-chain acyl-CoA carboxylase, biotin carboxylase, biotin carboxyl carrier protein: accA1_5.
Step 2: Malonyl-CoA <=> 3-Oxopropanoate. Reaction R00740. No gene is listed for this step.
Step 3: 3-Oxopropanoate <=> 3-Hydroxypropanoate. Reaction R09289. No gene is listed for this step.
Step 4: 3-Hydroxypropanoate <=> 3-Hydroxypropionyl-CoA. Reaction R09286. No gene is listed for this step.
Step 5: 3-Hydroxypropionyl-CoA <=> Propenoyl-CoA. 3-Hydroxypropionyl-CoA <=> Propenoyl-CoA + H2O (R03045, EC 4.2.1.17). Catalysed by enoyl-CoA hydratase: echA8_8 (RIdsm_03610); 3-hydroxyacyl-CoA dehydrogenase / enoyl-CoA hydratase / 3-hydroxybutyryl-CoA epimerase: fadB_3 (RIdsm_01198), fadJ_1 (RIdsm_01883), fadJ_3 (RIdsm_03934); 3-hydroxyacyl-CoA dehydrogenase / enoyl-CoA hydratase / 3-hydroxybutyryl-CoA epimerase / enoyl-CoA isomerase: fadB_4 (RIdsm_01200).
Step 6: Propenoyl-CoA <=> Propanoyl-CoA. Propanoyl-CoA + NADP+ <=> Propenoyl-CoA + NADPH + H+ (R00919, EC 1.3.1.-). Catalysed by acrylyl-CoA reductase (NADPH): acuI (RIdsm_03277).
Step 7: Propanoyl-CoA <=> (S)-Methylmalonyl-CoA. Reaction R01859 (accA1_3, accD5_2, accA1_5), as in step 12 of reaction sequence 1.
Step 8: (S)-Methylmalonyl-CoA <=> (R)-Methylmalonyl-CoA. Reaction R02765 (RIdsm_03843), as in step 13 of reaction sequence 1.
Step 9: (R)-Methylmalonyl-CoA <=> Succinyl-CoA. Reaction R00833 (scpA_5), as in step 14 of reaction sequence 1.
Step 10: Succinyl-CoA <=> Succinate. Reaction R00406. No gene is listed for this step.
Step 11: Succinate <=> Fumarate. Quinone + Succinate <=> Hydroquinone + Fumarate (R02164, EC 1.3.5.1). Catalysed by succinate dehydrogenase flavoprotein subunit: sdhA (RIdsm_04531); succinate dehydrogenase iron-sulfur subunit: sdhB (RIdsm_04529); succinate dehydrogenase cytochrome b subunit: sdhC (RIdsm_04533); succinate dehydrogenase membrane anchor subunit: RIdsm_04532.
Step 12: Fumarate <=> (S)-Malate. (S)-Malate <=> Fumarate + H2O (R01082, EC 4.2.1.2). Catalysed by fumarate hydratase, class II: fumC (RIdsm_02924).
Step 13: (S)-Malate <=> L-Malyl-CoA. Reaction R00406. No gene is listed for this step.
Step 14: L-Malyl-CoA <=> Acetyl-CoA + Glyoxylate. Reaction R00473 (mcl1_1, mcl1_2), as in step 10 of reaction sequence 1.
Step 15: From the product of step 6: Propanoyl-CoA <=> L-erythro-3-Methylmalyl-CoA. Reaction R00934 (mcl1_1, mcl1_2), as in step 9 of reaction sequence 1.
Step 16: L-erythro-3-Methylmalyl-CoA <=> 2-Methylfumaryl-CoA. Reaction R05076 (RIdsm_04535), as in step 8 of reaction sequence 1.
Step 17: 2-Methylfumaryl-CoA <=> 3-Methylfumaryl-CoA (R09283, EC 5.4.1.3). Catalysed by 2-methylfumaryl-CoA isomerase: bbsF_2 (RIdsm_00212).
Step 18: 3-Methylfumaryl-CoA <=> (3S)-Citramalyl-CoA. 3-Methylfumaryl-CoA + H2O <=> (3S)-Citramalyl-CoA (R09282, EC 4.2.1.153). Catalysed by 3-methylfumaryl-CoA hydratase: RIdsm_00211, RIdsm_01155, RIdsm_04625.
Step 19: (3S)-Citramalyl-CoA <=> Acetyl-CoA + Pyruvate (R00237, EC 4.1.3.25). Catalysed by malyl-CoA/(S)-citramalyl-CoA lyase: mcl1_1, mcl1_2.

Reaction sequence 7 (genes listed for only part of it):
Step 1: Oxaloacetate + Acetyl-CoA <=> Citrate. Citrate + CoA <=> Acetyl-CoA + H2O + Oxaloacetate (R00351, EC 2.3.3.1). Catalysed by citrate synthase: citA_1 (RIdsm_00912), gltA_2 (RIdsm_02460), citA_2 (RIdsm_05483), citA_3 (RIdsm_05495).
Step 2: Citrate <=> cis-Aconitate. Citrate <=> cis-Aconitate + H2O (R01325, EC 4.2.1.3). Catalysed by aconitate hydratase A / 2-methylisocitrate dehydratase: acnA (RIdsm_00128).
Step 3: cis-Aconitate <=> Isocitrate. Isocitrate <=> cis-Aconitate + H2O (R01900, EC 4.2.1.3). Catalysed by aconitate hydratase A / 2-methylisocitrate dehydratase: acnA.
Step 4: Isocitrate <=> Oxalosuccinate. Isocitrate + NADP+ <=> Oxalosuccinate + NADPH + H+ (R01899, EC 1.1.1.42). Catalysed by isocitrate dehydrogenase: icd (RIdsm_03838).
Step 5: Oxalosuccinate <=> 2-Oxoglutarate. Oxalosuccinate <=> 2-Oxoglutarate + CO2 (R00268, EC 1.1.1.42). Catalysed by isocitrate dehydrogenase: icd.
Step 6: 2-Oxoglutarate <=> L-Glutamate. L-Glutamate + NADP+ + H2O <=> 2-Oxoglutarate + Ammonia + NADPH + H+ (R00248, EC 1.4.1.13, 1.4.1.3). Catalysed by glutamate dehydrogenase (NAD(P)+): gdhA (RIdsm_02057); glutamate synthase (NADPH) large chain: gltB_2 (RIdsm_05150); glutamate synthase (NADPH) small chain: gltD (RIdsm_05152).
Step 7: L-Glutamate <=> L-threo-3-Methylaspartate. L-threo-3-Methylaspartate <=> L-Glutamate (R00262, EC 5.4.99.1). Catalysed by methylaspartate mutase sigma subunit: mamA (RIdsm_04434).
Step 8: L-threo-3-Methylaspartate <=> Mesaconate. Reaction R03696. No gene is listed for this step.
Step 9: Mesaconate <=> 2-Methylfumaryl-CoA. Reaction R10904. No gene is listed for this step.
Step 10: 2-Methylfumaryl-CoA <=> L-erythro-3-Methylmalyl-CoA. Reaction R05076 (RIdsm_04535), as in step 8 of reaction sequence 1.
Step 11: L-erythro-3-Methylmalyl-CoA <=> Glyoxylate. Reaction R00934 (mcl1_1, mcl1_2), as in step 9 of reaction sequence 1.
Step 12: Glyoxylate + Acetyl-CoA <=> L-Malyl-CoA. Reaction R00473 (mcl1_1, mcl1_2), as in step 10 of reaction sequence 1.
Step 13: L-Malyl-CoA <=> (S)-Malate. Reaction R10612 (mcl2), as in step 11 of reaction sequence 1.
Step 14: (S)-Malate <=> Oxaloacetate. (S)-Malate + NAD+ <=> Oxaloacetate + NADH + H+ (R00342, EC 1.1.1.37). Catalysed by malate dehydrogenase: mdh_3 (RIdsm_04541).

Reaction sequence 8 (genes listed for only part of it):
Step 1: CO2 + D-Ribulose 1,5-bisphosphate <=> 3-Phospho-D-glycerate. Reaction R00024. No gene is listed for this step.
Step 2: 3-Phospho-D-glycerate <=> 3-Phospho-D-glyceroyl phosphate. ATP + 3-Phospho-D-glycerate <=> ADP + 3-Phospho-D-glyceroyl phosphate (R01512, EC 2.7.2.3). Catalysed by phosphoglycerate kinase: pgk (RIdsm_03309).
Step 3: 3-Phospho-D-glyceroyl phosphate <=> D-Glyceraldehyde 3-phosphate. D-Glyceraldehyde 3-phosphate + Orthophosphate + NAD+ <=> 3-Phospho-D-glyceroyl phosphate + NADH + H+ (R01061, EC 1.2.1.12). Catalysed by glyceraldehyde 3-phosphate dehydrogenase (phosphorylating): gapB (RIdsm_02613), gapA_1 (RIdsm_03919), gapA_2 (RIdsm_04407).
Step 4: D-Glyceraldehyde 3-phosphate <=> Glycerone phosphate (R01015, EC 5.3.1.1). Catalysed by triosephosphate isomerase (TIM): tpiA (RIdsm_03219).
Step 5: D-Glyceraldehyde 3-phosphate + Glycerone phosphate <=> D-Fructose 1,6-bisphosphate. D-Fructose 1,6-bisphosphate <=> Glycerone phosphate + D-Glyceraldehyde 3-phosphate (R01068, EC 4.1.2.13). Catalysed by fructose-bisphosphate aldolase, class I: fda (RIdsm_03314).
Step 6: D-Fructose 1,6-bisphosphate <=> D-Fructose 6-phosphate. D-Fructose 1,6-bisphosphate + H2O <=> D-Fructose 6-phosphate + Orthophosphate (R00762, EC 3.1.3.11). Catalysed by fructose-1,6-bisphosphatase II / sedoheptulose-1,7-bisphosphatase: glpX (RIdsm_02037).
Step 7: D-Fructose 6-phosphate + D-Glyceraldehyde 3-phosphate <=> D-Erythrose 4-phosphate + D-Xylulose 5-phosphate. Reaction R01067 (tktB, dxs_2, tktA_1, tktA_2), as in step 8 of reaction sequence 2.
Step 8: D-Erythrose 4-phosphate + Glycerone phosphate <=> Sedoheptulose 1,7-bisphosphate. Sedoheptulose 1,7-bisphosphate <=> Glycerone phosphate + D-Erythrose 4-phosphate (R01829, EC 4.1.2.13). Catalysed by fructose-bisphosphate aldolase, class I: fda.
Step 9: From the product of step 7: D-Erythrose 4-phosphate + D-Fructose 6-phosphate <=> Sedoheptulose 7-phosphate + D-Glyceraldehyde 3-phosphate. Reaction R08575 (tal), as in step 7 of reaction sequence 2.
Step 10: From the product of step 8: Sedoheptulose 1,7-bisphosphate <=> Sedoheptulose 7-phosphate. Sedoheptulose 1,7-bisphosphate + H2O <=> Sedoheptulose 7-phosphate + Orthophosphate (R01845, EC 3.1.3.11, 3.1.3.37). Catalysed by fructose-1,6-bisphosphatase II / sedoheptulose-1,7-bisphosphatase: glpX.
Step 11: Sedoheptulose 7-phosphate + D-Glyceraldehyde 3-phosphate <=> D-Ribose 5-phosphate + D-Xylulose 5-phosphate. Reaction R01641 (tktB, dxs_2, tktA_1, tktA_2), as in step 6 of reaction sequence 2.
Step 12: D-Ribose 5-phosphate <=> D-Ribulose 5-phosphate. Reaction R01056 (rpiA, rpiB), as in step 5 of reaction sequence 2.
Step 13: From the product of step 11: D-Xylulose 5-phosphate <=> D-Ribulose 5-phosphate. Reaction R01529 (rpe), as in step 4 of reaction sequence 2.
Step 14: D-Ribulose 5-phosphate <=> D-Ribulose 1,5-bisphosphate. Reaction R01523. No gene is listed for this step.

Reaction sequence 9 (genes listed for only part of it):
Step 1: Acetyl-CoA <=> Pyruvate. Reaction R01196 or R10866. No gene is listed for this step.
Step 2: Pyruvate <=> Phosphoenolpyruvate. Reaction R00206 (ppdK), as in step 2 of reaction sequence 5.
Step 3: Phosphoenolpyruvate <=> Oxaloacetate. Reaction R00345. No gene is listed for this step.
- Alternative to steps 2-3: Pyruvate <=> Oxaloacetate. ATP + Pyruvate + HCO3- <=> ADP + Orthophosphate + Oxaloacetate (R00344, EC 6.4.1.1). Catalysed by pyruvate carboxylase: cfiB (RIdsm_00298).
Step 4: Oxaloacetate <=> (S)-Malate. Reaction R00342 (mdh_3), as in step 14 of reaction sequence 7.
Step 5: (S)-Malate <=> Fumarate. Reaction R01082 (fumC), as in step 12 of reaction sequence 6.
Step 6: Fumarate <=> Succinate. Reaction R02164 (sdhA, sdhB, sdhC, RIdsm_04532), as in step 11 of reaction sequence 6.
Step 7: Succinate <=> Succinyl-CoA. ATP + Succinate + CoA <=> ADP + Orthophosphate + Succinyl-CoA (R00405, EC 6.2.1.5). Catalysed by succinyl-CoA synthetase alpha subunit: sucD_2 (RIdsm_04545); succinyl-CoA synthetase beta subunit: sucC_2 (RIdsm_04543).
Step 8: Succinyl-CoA <=> 2-Oxoglutarate. Reaction R01197. No gene is listed for this step.
Step 9: 2-Oxoglutarate <=> Isocitrate. Isocitrate + NADP+ <=> 2-Oxoglutarate + CO2 + NADPH + H+ (R00267, EC 1.1.1.42). Catalysed by isocitrate dehydrogenase: icd.
Step 10: Isocitrate <=> cis-Aconitate. Reaction R01900 (acnA), as in step 3 of reaction sequence 7.
Step 11: cis-Aconitate <=> Citrate. Reaction R01325 (acnA), as in step 2 of reaction sequence 7.
Step 12: Citrate <=> (3S)-Citryl-CoA. Reaction R01322. No gene is listed for this step.
Step 13: (3S)-Citryl-CoA <=> Oxaloacetate + Acetyl-CoA. Reaction R00354. No gene is listed for this step.

Reaction sequence 10:
Step 1: Phenylacetic acid <=> Phenylacetyl-CoA. ATP + Phenylacetic acid + CoA <=> AMP + Diphosphate + Phenylacetyl-CoA (R02539, EC 6.2.1.30). Catalysed by phenylacetate-CoA ligase: RIdsm_01478, paaK_1 (RIdsm_05038), RIdsm_05478.
Step 2: Phenylacetyl-CoA <=> 2-(1,2-Epoxy-1,2-dihydrophenyl)acetyl-CoA. Phenylacetyl-CoA + Oxygen + NADPH + H+ <=> 2-(1,2-Epoxy-1,2-dihydrophenyl)acetyl-CoA + H2O + NADP+ (R09838, EC 1.14.13.149). Catalysed by ring-1,2-phenylacetyl-CoA epoxidase subunit PaaA: paaA_1 (RIdsm_00053), paaA_2 (RIdsm_00058); ring-1,2-phenylacetyl-CoA epoxidase subunit PaaB: paaB (RIdsm_00057); ring-1,2-phenylacetyl-CoA epoxidase subunit PaaC: paaC (RIdsm_00056); ring-1,2-phenylacetyl-CoA epoxidase subunit PaaD: paaD (RIdsm_00055); ring-1,2-phenylacetyl-CoA epoxidase subunit PaaE: paaE (RIdsm_00054).
Step 3: 2-(1,2-Epoxy-1,2-dihydrophenyl)acetyl-CoA <=> 2-Oxepin-2(3H)-ylideneacetyl-CoA (R09837, EC 5.3.3.18). Catalysed by 2-(1,2-epoxy-1,2-dihydrophenyl)acetyl-CoA isomerase: paaG_1 (RIdsm_01189), paaG_3 (RIdsm_02458), paaG_4 (RIdsm_05040), paaG_5 (RIdsm_05537), paaF_4 (RIdsm_05559), fcbB2_2 (RIdsm_05589), fcbB2_3 (RIdsm_05593).
Step 4: 2-Oxepin-2(3H)-ylideneacetyl-CoA <=> 3-Oxo-5,6-dehydrosuberyl-CoA semialdehyde. 2-Oxepin-2(3H)-ylideneacetyl-CoA + H2O <=> 3-Oxo-5,6-dehydrosuberyl-CoA semialdehyde (R09836, EC 3.3.2.12). Catalysed by oxepin-CoA hydrolase / 3-oxo-5,6-dehydrosuberyl-CoA semialdehyde dehydrogenase: paaZ_3 (RIdsm_05041).
Step 5: 3-Oxo-5,6-dehydrosuberyl-CoA semialdehyde <=> 3-Oxo-5,6-dehydrosuberyl-CoA. 3-Oxo-5,6-dehydrosuberyl-CoA semialdehyde + NADP+ + H2O <=> 3-Oxo-5,6-dehydrosuberyl-CoA + NADPH + H+ (R09820, EC 1.2.1.91). Catalysed by oxepin-CoA hydrolase / 3-oxo-5,6-dehydrosuberyl-CoA semialdehyde dehydrogenase: paaZ_3.
Step 6: 3-Oxo-5,6-dehydrosuberyl-CoA <=> 5-Carboxy-2-pentenoyl-CoA. 3-Oxo-5,6-dehydrosuberyl-CoA + CoA <=> 5-Carboxy-2-pentenoyl-CoA + Acetyl-CoA (R09839, EC 2.3.1.223). Catalysed by 2-(1,2-epoxy-1,2-dihydrophenyl)acetyl-CoA isomerase: paaG_1, paaG_3, paaG_4, paaG_5, paaF_4, fcbB2_2, fcbB2_3.
Step 7: 5-Carboxy-2-pentenoyl-CoA <=> (3S)-3-Hydroxyadipyl-CoA. 5-Carboxy-2-pentenoyl-CoA + H2O <=> (3S)-3-Hydroxyadipyl-CoA (R06942, EC 4.2.1.17). Catalysed by enoyl-CoA hydratase: echA8_8; 3-hydroxyacyl-CoA dehydrogenase / enoyl-CoA hydratase / 3-hydroxybutyryl-CoA epimerase: fadB_3, fadJ_1, fadJ_3; 3-hydroxyacyl-CoA dehydrogenase / enoyl-CoA hydratase / 3-hydroxybutyryl-CoA epimerase / enoyl-CoA isomerase: fadB_4.
Step 8: (3S)-3-Hydroxyadipyl-CoA <=> 3-Oxoadipyl-CoA. (3S)-3-Hydroxyadipyl-CoA + NAD+ <=> 3-Oxoadipyl-CoA + NADH + H+ (R06941, EC 1.1.1.157, 1.1.1.35). Catalysed by 3-hydroxybutyryl-CoA dehydrogenase: mmgB_1 (RIdsm_00198), mmgB_2 (RIdsm_00914); 3-hydroxyacyl-CoA dehydrogenase / enoyl-CoA hydratase / 3-hydroxybutyryl-CoA epimerase: fadB_3, fadJ_1, fadJ_3; 3-hydroxyacyl-CoA dehydrogenase / enoyl-CoA hydratase / 3-hydroxybutyryl-CoA epimerase / enoyl-CoA isomerase: fadB_4.
Step 9: 3-Oxoadipyl-CoA <=> Succinyl-CoA. Succinyl-CoA + Acetyl-CoA <=> CoA + 3-Oxoadipyl-CoA (R00829, EC 2.3.1.16). Catalysed by acetyl-CoA acyltransferase: fadA_1, fadA_2, fadA_3, fadA_6.

Reaction sequence 11 (genes listed for only part of it):
Step 1: Glycine <=> L-Serine. 5,10-Methylenetetrahydrofolate + Glycine + H2O <=> Tetrahydrofolate + L-Serine (R00945, EC 2.1.2.1). Catalysed by glycine hydroxymethyltransferase: glyA1 (RIdsm_03951), RIdsm_05298.
Step 2: L-Serine <=> Hydroxypyruvate. L-Serine + Glyoxylate <=> Hydroxypyruvate + Glycine (R00588, EC 2.6.1.45). Catalysed by alanine-glyoxylate transaminase / serine-glyoxylate transaminase / serine-pyruvate transaminase: RIdsm_02776, RIdsm_03562, RIdsm_04291.
Step 3: Hydroxypyruvate <=> D-Glycerate. D-Glycerate + NAD+ <=> Hydroxypyruvate + NADH + H+ (R01388, EC 1.1.1.26, 1.1.1.81). Catalysed by glyoxylate reductase: RIdsm_01914; glyoxylate/hydroxypyruvate reductase: ghrA (RIdsm_00592).
Step 4: D-Glycerate <=> 2-Phospho-D-glycerate. D-Glycerate + ATP <=> 2-Phospho-D-glycerate + ADP (R08572, EC 2.7.1.165). Catalysed by glycerate 2-kinase: ttuD (RIdsm_04984).
Step 5: 2-Phospho-D-glycerate <=> Phosphoenolpyruvate. 2-Phospho-D-glycerate <=> Phosphoenolpyruvate + H2O (R00658, EC 4.2.1.11). Catalysed by enolase 1/2/3: eno (RIdsm_03056).
Step 6: Phosphoenolpyruvate <=> Oxaloacetate. Reaction R00345. No gene is listed for this step.
Step 7: Oxaloacetate <=> (S)-Malate. Reaction R00342 (mdh_3), as in step 14 of reaction sequence 7.
Step 8: (S)-Malate <=> L-Malyl-CoA. ATP + (S)-Malate + CoA <=> ADP + Orthophosphate + L-Malyl-CoA (R01256, EC 6.2.1.9). Catalysed by malate-CoA ligase subunit alpha: sucD_1 (RIdsm_02781); malate-CoA ligase subunit beta: sucC_1 (RIdsm_02780).
Step 9: L-Malyl-CoA <=> Glyoxylate. Reaction R00473 (mcl1_1, mcl1_2), as in step 10 of reaction sequence 1.
Step 10: Glyoxylate <=> Glycine. Reaction R00588 (RIdsm_02776, RIdsm_03562, RIdsm_04291), as in step 2 of reaction sequence 11.

Reaction sequence 12 (genes listed for only part of it):
Step 1: L-Lysine <=> 5-Aminopentanamide. Reaction R00449. No gene is listed for this step.
Step 2: 5-Aminopentanamide <=> 5-Aminopentanoate. Reaction R02273. No gene is listed for this step.
Step 3: 5-Aminopentanoate <=> 5-Oxopentanoate. 5-Aminopentanoate + 2-Oxoglutarate <=> 5-Oxopentanoate + L-Glutamate (R02274, EC 2.6.1.48). Catalysed by 4-aminobutyrate aminotransferase / (S)-3-amino-2-methylpropionate transaminase / 5-aminovalerate transaminase: gabT (RIdsm_00756).
Step 4: 5-Oxopentanoate <=> Glutarate. 5-Oxopentanoate + NAD+ + H2O <=> Glutarate + NADH + H+ (R02401, EC 1.2.1.20). Catalysed by succinate-semialdehyde dehydrogenase / glutarate-semialdehyde dehydrogenase: araE_1 (RIdsm_01039), araE_2 (RIdsm_01349), sad (RIdsm_02773), gabD_2 (RIdsm_05107).
Step 5: Glutarate + 2-Oxoglutarate <=> (S)-2-Hydroxyglutarate + Succinate. Reaction R12216. No gene is listed for this step.
Step 6: (S)-2-Hydroxyglutarate <=> 2-Oxoglutarate. Reaction R12217. No gene is listed for this step.
Step 7: From the product of step 4: Glutarate <=> Glutaryl-CoA. Glutarate + Succinyl-CoA <=> Glutaryl-CoA + Succinate (R13035, EC 2.8.3.-). Catalysed by glutaryl-CoA transferase: bbsF_1 (RIdsm_00093).
Step 8: Glutaryl-CoA <=> Crotonoyl-CoA. Glutaryl-CoA + Electron-transferring flavoprotein <=> Crotonoyl-CoA + Reduced electron-transferring flavoprotein + CO2 (R02488, EC 1.3.8.6). Catalysed by glutaryl-CoA dehydrogenase: acdA_8 (RIdsm_02689).
Step 9: Crotonoyl-CoA <=> (S)-3-Hydroxybutanoyl-CoA. (S)-3-Hydroxybutanoyl-CoA <=> Crotonoyl-CoA + H2O (R03026, EC 4.2.1.17). Catalysed by enoyl-CoA hydratase: echA8_8; 3-hydroxyacyl-CoA dehydrogenase / enoyl-CoA hydratase / 3-hydroxybutyryl-CoA epimerase: fadB_3, fadJ_1, fadJ_3; 3-hydroxyacyl-CoA dehydrogenase / enoyl-CoA hydratase / 3-hydroxybutyryl-CoA epimerase / enoyl-CoA isomerase: fadB_4.

Name of this pathway: Microbial metabolism in diverse environments - Roseovarius indicus
KEGG pathway rid01120
Class: Pathway map
